Genome-scale model of Yarrowia lipolytica W29 (yhong075-sketch/iyali26_gem): Transport, mitochondrial membrane
Organism: Yarrowia lipolytica
9 reactions.

1. H2O transport, cytoplasm-mitochondrial membrane
   H2O [cytoplasm] ⇌ H2O [mitochondrial membrane]

2. carbon dioxide transport, cytoplasm-mitochondrial membrane
   CO2 [cytoplasm] ⇌ CO2 [mitochondrial membrane]

3. palmitoleoyl-CoA transport, cytoplasm-mitochondrial membrane
   palmitoleoyl-CoA [cytoplasm] ⇌ palmitoleoyl-CoA [mitochondrial membrane]

4. oleoyl-CoA transport, cytoplasm-mitochondrial membrane
   oleoyl-CoA [cytoplasm] ⇌ oleoyl-CoA [mitochondrial membrane]

5. palmitate transport, mitochondrial membrane-cytoplasm
   palmitate [mitochondrial membrane] ⇌ palmitate [cytoplasm]

6. stearate transport, mitochondrial membrane-cytoplasm
   stearate [mitochondrial membrane] ⇌ stearate [cytoplasm]

7. coenzyme A transport, mitochondrial membrane-cytoplasm
   CoA [mitochondrial membrane] ⇌ CoA [cytoplasm]

8. diglyceride transport, mitochondrial membrane-cytoplasm
   diglyceride [mitochondrial membrane] ⇌ diglyceride [cytoplasm]

9. linoleoyl-CoA transport, cytoplasm-mitochondrial membrane
   linoleoyl-CoA [cytoplasm] ⇌ linoleoyl-CoA [mitochondrial membrane]